Tyrosine Biosynthesis (PW327617)

Organism: Pseudomonas alcaliphila 34
Category: Metabolic
Propagated by homology from PW000806

Description
Tyrosine is one of the amino acid used in protein synthesis. The tyrosine biosynthesis pathways is connected with the chorismate biosynthesis pathway. Chorismate biosynthesis produce the chorismate, which can further be converted to prephenate by T-protein. Combined with cofactor, NAD, prephenate has been further converted to 4-Hydroxyphenylpyruvic acid by T-protein with generated NADH and carbon dioxide. Tyrosine aminotransferase catalyzes 4-Hydroxyphenylpyruvic acid to tyrosine, and also converts glutamic acid to oxoglutaric acid. Tyrosine will be further catalyzed into various molecules such as 2-iminoacetate, p-Cresol, 5'Deoxyadenosine and L-Methionine; or it will be exported from cell via the lysine exporter.